# Cardiolipin Biosynthesis CL(11:0/21:0/21:0/a-21:0) (SMP0185559)

Organism: Homo sapiens
Category: Metabolite Pathway / Metabolic

## Summary
Cardiolipin (CL) is an important component of the inner mitochondrial membrane where it constitutes about 20% of the total lipid composition. It is essential for the optimal function of numerous enzymes that are involved in mitochondrial energy metabolism (Wikipedia). Cardiolipin biosynthesis occurs mainly in the mitochondria, but there also exists an alternative synthesis route for CDP-diacylglycerol that takes place in the endoplasmic reticulum. This second route may supplement this pathway. All membrane-localized enzymes are coloured dark green in the image. First, dihydroxyacetone phosphate (or glycerone phosphate) from glycolysis is used by the cytosolic enzyme glycerol-3-phosphate dehydrogenase [NAD(+)] to synthesize sn-glycerol 3-phosphate. Second, the mitochondrial outer membrane enzyme glycerol-3-phosphate acyltransferase esterifies an acyl-group to the sn-1 position of sn-glycerol 3-phosphate to form 1-acyl-sn-glycerol 3-phosphate (lysophosphatidic acid or LPA). Third, the enzyme 1-acyl-sn-glycerol-3-phosphate acyltransferase converts LPA into phosphatidic acid (PA or 1,2-diacyl-sn-glycerol 3-phosphate) by esterifying an acyl-group to the sn-2 position of the glycerol backbone. PA is then transferred to the inner mitochondrial membrane to continue cardiolipin synthesis. Fourth, magnesium-dependent phosphatidate cytidylyltransferase catalyzes the conversion of PA into CDP-diacylglycerol. Fifth, CDP-diacylglycerol--glycerol-3-phosphate 3-phosphatidyltransferase synthesizes phosphatidylglycerophosphate (PGP). Sixth, phosphatidylglycerophosphatase and protein-tyrosine phosphatase dephosphorylates PGP to form phosphatidylglycerol (PG). Last, cardiolipin synthase catalyzes the synthesis of cardiolipin by transferring a phosphatidyl group from a second CDP-diacylglycerol to PG. It requires a divalent metal cation cofactor.

## References
PMID 16678169, PMID 21173190, PMID 22409430, PMID 18238778, PMID 24549054, PMID 7772607, PMID 14702039, PMID 17974005